Path2Models BMID000000141550: Tetracycline biosynthesis
Organism: Carboxydothermus hydrogenoformans (strain Z-2901 / DSM 6008)
1 reaction and 4 genes.
The model assigns no subsystems; reactions are grouped by the KEGG pathway of their KEGG reaction, so a group may be only a fragment of its pathway. Arrows are two-way because the pipeline did not curate directions.

1. Acetyl-CoA:carbon-dioxide ligase (ADP-forming), EC 6.4.1.2
   H(+) + malonyl-CoA(5-) + ADP + phosphate ⇌ acetyl-CoA(4-) + ATP + bicarbonate  (intracellular)
   Genes: CHY_0918 or CHY_1141 or CHY_1142 or CHY_1998